Path2Models BMID000000142132: genome-scale metabolic model of Escherichia coli O78:H11 (strain H10407 / ETEC)
Generated automatically from KEGG and MetaCyc with the SuBliMinaL Toolbox for the Path2Models project (PMID 24180668). The file also holds 1188 placeholder transport steps without genes, one for each metabolite, which are not listed.

The model has 1298 reactions, 2319 metabolites and 871 genes. Metabolites by compartment: intracellular 1144, extracellular 1142, biomass 33.
The model assigns no subsystems; reactions are grouped by the KEGG pathway of their KEGG reaction, so a group may be only a fragment of its pathway. Arrows are two-way because the pipeline did not curate directions.

Subsystems (reactions, genes):
- Purine metabolism: 107, 90
- Pyrimidine metabolism: 83, 62
- Arginine and proline metabolism: 52, 42
- Amino sugar and nucleotide sugar metabolism: 47, 44
- Glycolysis / Gluconeogenesis: 45, 58
- Fatty acid biosynthesis: 43, 16
- Pyruvate metabolism: 42, 62
- Glyoxylate and dicarboxylate metabolism: 35, 47
- Glycine, serine and threonine metabolism: 34, 36
- Starch and sucrose metabolism: 34, 36
- Fatty acid degradation: 34, 15
- Cysteine and methionine metabolism: 34, 26
- Phenylalanine, tyrosine and tryptophan biosynthesis: 33, 20
- Fructose and mannose metabolism: 32, 38
- Alanine, aspartate and glutamate metabolism: 32, 34
- Galactose metabolism: 31, 29
- Phenylalanine metabolism: 31, 33
- Glycerophospholipid metabolism: 30, 28
- Pentose phosphate pathway: 29, 31
- Porphyrin and chlorophyll metabolism: 29, 24
- Carbon fixation pathways in prokaryotes: 28, 65
- Pentose and glucuronate interconversions: 28, 28
- Ubiquinone and other terpenoid-quinone biosynthesis: 28, 20
- Methane metabolism: 27, 48
- Folate biosynthesis: 27, 19
- Citrate cycle (TCA cycle): 25, 39
- Fatty acid elongation: 25, 11
- One carbon pool by folate: 25, 15
- Valine, leucine and isoleucine biosynthesis: 24, 17
- Aminoacyl-tRNA biosynthesis: 23, 26
- Reactions with no subsystem: 21, 54
- Propanoate metabolism: 21, 32
- Pantothenate and CoA biosynthesis: 21, 25
- Carbon fixation in photosynthetic organisms: 20, 22
- Butanoate metabolism: 20, 39
- Lipopolysaccharide biosynthesis: 20, 16
- Valine, leucine and isoleucine degradation: 19, 16
- Glutathione metabolism: 19, 18
- Nitrogen metabolism: 19, 27
- Nicotinate and nicotinamide metabolism: 19, 17
- Biotin metabolism: 18, 18
- Vitamin B6 metabolism: 17, 9
- Terpenoid backbone biosynthesis: 16, 13
- Lysine biosynthesis: 15, 15
- Sulfur metabolism: 14, 13
- Peptidoglycan biosynthesis: 14, 12
- Ascorbate and aldarate metabolism: 13, 18
- Selenocompound metabolism: 13, 17
- Thiamine metabolism: 13, 11
- Glycerolipid metabolism: 12, 13
- Riboflavin metabolism: 12, 10
- Biosynthesis of unsaturated fatty acids: 10, 14
- Cyanoamino acid metabolism: 10, 8
- Histidine metabolism: 10, 8
- Benzoate degradation: 9, 16
- beta-Alanine metabolism: 9, 13
- Tyrosine metabolism: 8, 8
- Dioxin degradation: 8, 8
- Chlorocyclohexane and chlorobenzene degradation: 8, 3
- Taurine and hypotaurine metabolism: 8, 11
- D-Glutamine and D-glutamate metabolism: 7, 9
- Xylene degradation: 7, 8
- Lysine degradation: 6, 9
- Tryptophan metabolism: 6, 10
- Aminobenzoate degradation: 6, 11
- Phosphonate and phosphinate metabolism: 6, 9
- Lipoic acid metabolism: 6, 3
- Inositol phosphate metabolism: 5, 3
- C5-Branched dibasic acid metabolism: 5, 11
- Streptomycin biosynthesis: 5, 5
- alpha-Linolenic acid metabolism: 5, 2
- Biosynthesis of siderophore group nonribosomal peptides: 4, 5
- Geraniol degradation: 4, 4
- Tropane, piperidine and pyridine alkaloid biosynthesis: 4, 3
- Ether lipid metabolism: 4, 1
- Arachidonic acid metabolism: 4, 3
- Toluene degradation: 4, 4
- Chloroalkane and chloroalkene degradation: 4, 6
- Nitrotoluene degradation: 4, 7
- Phenylpropanoid biosynthesis: 4, 2
- Glucosinolate biosynthesis: 3, 3
- Isoquinoline alkaloid biosynthesis: 3, 3
- Butirosin and neomycin biosynthesis: 3, 3
- Sphingolipid metabolism: 3, 2
- Novobiocin biosynthesis: 2, 3
- Caprolactam degradation: 2, 4
- Fluorobenzoate degradation: 2, 1
- D-Alanine metabolism: 2, 4
- Polyketide sugar unit biosynthesis: 2, 2
- Naphthalene degradation: 2, 4
- Ethylbenzene degradation: 2, 3
- Limonene and pinene degradation: 2, 3
- Retinol metabolism: 2, 2
- Synthesis and degradation of ketone bodies: 1, 2
- Styrene degradation: 1, 1
- Benzoxazinoid biosynthesis: 1, 1
- Biosynthesis of vancomycin group antibiotics: 1, 1
- Tetracycline biosynthesis: 1, 4
- Aflatoxin biosynthesis: 1, 4
- Biosynthesis of type II polyketide products: 1, 2
- Linoleic acid metabolism: 1, 1
- Zeatin biosynthesis: 1, 1
- Glycosaminoglycan degradation: 1, 1
- Penicillin and cephalosporin biosynthesis: 1, 1
- Biosynthesis of ansamycins: 1, 2

Biomass reaction BIOMASS_REACTION: glycine + L-tyrosine zwitterion + L-aspartate(1-) + L-lysinium(1+) + L-threonine zwitterion + L-isoleucine zwitterion + L-leucine zwitterion + L-valine zwitterion + L-argininium(1+) + L-asparagine zwitterion + glutamate(1-) + L-glutamine zwitterion + L-proline + L-histidine zwitterion + L-alanine zwitterion + L-serine + L-cysteine zwitterion + L-methionine zwitterion + L-phenylalanine + L-tryptophan zwitterion + AMP + GMP(3-) + CMP + UMP(2-) + dAMP + dGMP(2-) + dCMP(2-) + dTMP + glycogen + ATP => ADP + phosphate + biomass